AGORA2 Streptococcus pyogenes ATCC 10782: Squalene and cholesterol synthesis
Organism: Streptococcus pyogenes ATCC 10782
5 reactions and 5 genes.

- CoA + H+ + Hydroxymethylglutaryl-CoA ⇌ Acetoacetyl-CoA + Acetyl-CoA + H2O in the cytosol. Hydroxymethylglutaryl CoA synthase (EC 2.3.3.10), encoded by HMPREF0841_RS03870.
- ATP + (R)-mevalonate → (R)-5-phosphonatomevalonate(3-) + ADP + H+ in the cytosol. Mevalonate Kinase (ATP) Cytosol, encoded by HMPREF0841_RS03845.
- (R)-5-phosphonatomevalonate(3-) + ATP → (R)-5-Diphosphomevalonate + ADP in the cytosol. Phosphomevalonate Kinase, Cytosol, encoded by HMPREF0841_RS03855.
- (R)-5-Diphosphomevalonate + ATP → ADP + CO2 + Isopentenyl diphosphate + phosphate in the cytosol. Diphosphomevalonate Decarboxylase, Cytosol, encoded by HMPREF0841_RS03850.
- Isopentenyl diphosphate ⇌ Dimethylallyl diphosphate in the cytosol. Isopentenyl-Diphosphate D-Isomerase (EC 5.3.3.2), encoded by HMPREF0841_RS03860.

Genes: HMPREF0841_RS03850, HMPREF0841_RS03870, HMPREF0841_RS03860, HMPREF0841_RS03845, HMPREF0841_RS03855